Folate biosynthesis in an organism or community that the file does not name
Subsystem of bin2.fa_assembly.RAST.mdl (vicru93/Community-scale-metabolic-modelling-in-AD), a genome-scale metabolic model of an organism or community that the file does not name. It holds 7 reactions and 4 genes.
The model file names no subsystems; reactions are grouped by the subsystem or pathway that their identifiers have in BiGG, VMH, KEGG or MetaCyc, so a group may be only a fragment of its pathway.

reaction | equation | compartment | EC | gene rule | PMID
rxn02201_c0: 2-amino-4-hydroxy-6-hydroxymethyl-7,8-dihydropteridine-diphosphate:4-aminobenzoate 2-amino-4-hydroxydihydropteridine-6-methenyltransferase | ABEE + 2-Amino-4-hydroxy-6-hydroxymethyl-7-8-dihydropteridinediphosphate -> PPi + H+ + Dihydropteroate | cytosol | 2.5.1.15 | bin2.fa_assembly.RAST.CDS.464_mRNA and bin2.fa_assembly.RAST.CDS.464 | -
rxn02200_c0: 2-amino-4-hydroxy-6-hydroxymethyl-7,8-dihydropteridine:4-aminobenzoate 2-amino-4-hydroxydihydropteridine-6-methenyltransferase | ABEE + 6-hydroxymethyl dihydropterin <-> H2O + Dihydropteroate | cytosol | 2.5.1.15 | bin2.fa_assembly.RAST.CDS.464_mRNA and bin2.fa_assembly.RAST.CDS.464 | -
rxn01257_c0: chorismate:L-glutamine aminotransferase | L-Glutamine + Chorismate <-> L-Glutamate + ADC | cytosol | 2.6.1.85 | bin2.fa_assembly.RAST.CDS.1839 | -
rxn00302_c0: GTP 8,9-hydrolase | H2O + GTP -> Formamidopyrimidine nucleoside triphosphate | cytosol | 3.5.4.16 | bin2.fa_assembly.RAST.CDS.463 | -
rxn03419_c0: formamidopyrimidine nucleoside triphosphate amidohydrolase | H2O + Formamidopyrimidine nucleoside triphosphate <-> Formate + H+ + 2,5-Diaminopyrimidine nucleoside triphosphate | cytosol | 3.5.4.16 | bin2.fa_assembly.RAST.CDS.463 | -
rxn03421_c0: 2,5-Diaminopyrimidine nucleoside triphosphate mutase | 2,5-Diaminopyrimidine nucleoside triphosphate <-> 2,5-Diamino-6-(5'-triphosphoryl-3',4'-trihydroxy-2'-oxopentyl)- amino-4-oxopyrimidine | cytosol | 3.5.4.16 | bin2.fa_assembly.RAST.CDS.463 | -
rxn03174_c0: 2-Amino-4-hydroxy-6-(erythro-1,2,3-trihydroxypropyl) dihydropteridine triphosphate hydrolase | 2,5-Diamino-6-(5'-triphosphoryl-3',4'-trihydroxy-2'-oxopentyl)- amino-4-oxopyrimidine -> H2O + 7,8-Dihydroneopterin 3'-triphosphate | cytosol | 3.5.4.16 | bin2.fa_assembly.RAST.CDS.463 | -